Organism: Pseudomonas aeruginosa
Category: Metabolic
Propagated by homology from PW001452

Reactions and transport:
1. Dihydroxyacetone phosphate + Hydrogen Ion + NADPH => NADP + Glycerol 3-phosphate; catalyst: glycerol-3-phosphate dehydrogenase (aerobic); EC 1.1.1.94
2. Palmitoleyl-CoA + Glycerol 3-phosphate => Coenzyme A + LPA(16:1(9Z)/0:0); catalyst: Glycerol-3-phosphate acyltransferase (plsB)
3. LPA(16:1(9Z)/0:0) + acyl-[acp] => a holo-[acyl-carrier protein] + PA(16:1(9Z)/15:0cycw5); EC 2.3.1.51
4. Cytidine triphosphate + Hydrogen Ion + PA(16:1(9Z)/15:0cycw5) => Pyrophosphate + CDP-DG(16:1(9Z)/15:0cycw5)
5. L-Serine + CDP-DG(16:1(9Z)/15:0cycw5) => Cytidine monophosphate + Hydrogen Ion + PS(16:1(9Z)/15:0cycw5)
6. Hydrogen Ion + PS(16:1(9Z)/15:0cycw5) => Carbon dioxide + PE(16:1(9Z)/15:0cycw5); catalyst: Phosphatidylserine decarboxylase proenzyme (psd)
7. LPA(16:1(9Z)/0:0) + 9,10-Methylenetetradecanoyl-CoA => Coenzyme A + PA(16:1(9Z)/15:0cycw5)
8. acyl-[acp] + Glycerol 3-phosphate => a holo-[acyl-carrier protein] + LPA(16:1(9Z)/0:0); catalyst: Glycerol-3-phosphate acyltransferase (plsB); EC 2.3.1.15
9. CDP-DG(16:1(9Z)/16:0) + Glycerol 3-phosphate => Cytidine monophosphate + PGP(16:1(9Z)/16:0) + Hydrogen Ion
10. PGP(16:1(9Z)/16:0) + Water => PG(16:1(9Z)/16:0) + Phosphate; catalyst: phosphatidylglycerophosphatase; EC 3.1.3.27
11. PG(16:1(9Z)/15:0cycw5) + PG(16:1(9Z)/16:0) => Glycerol + CL(16:1(9Z)/15:0cycw5/16:1(9Z)/16:0); catalyst: cardiolipin synthase (clsA); EC 2.7.8.-
12. PG(16:1(9Z)/16:0) + PE(16:1(9Z)/15:0cycw5) => Ethanolamine + CL(16:1(9Z)/15:0cycw5/16:1(9Z)/16:0)

Linked pathways:
Glycolysis and Pyruvate Dehydrogenase (SMP0000807) via Dihydroxyacetone phosphate

Proteins:
Cardiolipin synthase A (clsA, B7V5T6); acyl-[acp]; Phosphatidylserine decarboxylase proenzyme (psd, A6VD70); Glycerol-3-phosphate acyltransferase (plsB, B7V2U0)

Metabolites:
9,10-Methylenetetradecanoyl-CoA; CDP-DG(16:1(9Z)/15:0cycw5); CDP-DG(16:1(9Z)/16:0); CL(16:1(9Z)/15:0cycw5/16:1(9Z)/16:0); Carbon dioxide; Coenzyme A; Cytidine monophosphate; Cytidine triphosphate; Dihydroxyacetone phosphate; Ethanolamine; Glycerol; Glycerol 3-phosphate; Hydrogen Ion; L-Serine; LPA(16:1(9Z)/0:0); NADP; NADPH; PA(16:1(9Z)/15:0cycw5); PE(16:1(9Z)/15:0cycw5); PG(16:1(9Z)/15:0cycw5); PG(16:1(9Z)/16:0); PGP(16:1(9Z)/16:0); PS(16:1(9Z)/15:0cycw5); Palmitoleyl-CoA; Phosphate; Pyrophosphate; Water; a holo-[acyl-carrier protein]

Summary:
Phospholipids are membrane components in P. aeruginosa. All phospholipids contain sn-glycerol-3-phosphate esterified with fatty acids at the sn-1 and sn-2 positions. The reaction starts from a glycerone phosphate (dihydroxyacetone phosphate) produced in glycolysis. The glycerone phosphate is transformed into an sn-glycerol 3-phosphate (glycerol 3 phosphate) by NADPH-driven glycerol-3-phosphate dehydrogenase. sn-Glycerol 3-phosphate is transformed to a 1-acyl-sn-glycerol 3-phosphate (lysophosphatidic acid). This can be achieved by an sn-glycerol-3-phosphate acyltransferase that interacts either with a long-chain acyl-CoA or with an acyl-[acp]. The 1-acyl-sn-glycerol 3-phosphate is transformed into a 1,2-diacyl-sn-glycerol 3-phosphate (phosphatidic acid) through a 1-acylglycerol-3-phosphate O-acyltransferase. This compound is then converted into a CPD-diacylglycerol through a CTP phosphatidate cytididyltransferase. CPD-diacylglycerol can be transformed either into an L-1-phosphatidylserine or an L-1-phosphatidylglycerol-phosphate through a phosphatidylserine synthase or a phosphatidylglycerophosphate synthase, respectively. The L-1-phosphatidylserine transforms into L-1-phosphatidylethanolamine through a phosphatidylserine decarboxylase. On the other hand, L-1-phosphatidylglycerol-phosphate gets transformed into an L-1-phosphatidyl-glycerol through a phosphatidylglycerophosphatase. These 2 products combine to produce a cardiolipin and an ethanolamine. The L-1 phosphatidyl-glycerol can also interact with cardiolipin synthase resulting in a glycerol and a cardiolipin.

Pathway: Phospholipid Biosynthesis CL(16:1(9Z)/15:0cycw5/16:1(9Z)/16:0) (SMP0121777, PW123085)